Organism: Rattus norvegicus
Category: Metabolic
Propagated by homology from PW022524

## Summary
A triglyceride (TG, triacylglycerol, TAG, or triacylglyceride) is an ester derived from glycerol and three fatty acids. Triglycerides are the main constituents of body fat in humans and other animals, as well as vegetable fat. They are also present in the blood to enable the bidirectional transference of adipose fat and blood glucose from the liver, and are a major component of human skin oils. (Wikipedia) De novo biosynthesis of triglycerides is also known as the phosphatidic acid pathway, and it is mainly associated with the liver and adipose tissue. All membrane-localized enzymes are coloured dark green in the image. First, dihydroxyacetone phosphate (or glycerone phosphate) from glycolysis is used by the cytosolic enzyme glycerol-3-phosphate dehydrogenase [NAD(+)] to synthesize sn-glycerol 3-phosphate. Second, the mitochondrial outer membrane enzyme glycerol-3-phosphate acyltransferase esterifies an acyl-group to the sn-1 position of sn-glycerol 3-phosphate to form 1-acyl-sn-glycerol 3-phosphate (lysophosphatidic acid or LPA). The next three steps are localized to the endoplasmic reticulum membrane. The enzyme 1-acyl-sn-glycerol-3-phosphate acyltransferase converts LPA into phosphatidic acid (1,2-diacyl-sn-glycerol 3-phosphate) by esterifying an acyl-group to the sn-2 position of the glycerol backbone. Next, magnesium-dependent phosphatidate phosphatase catalyzes the conversion of phosphatidic acid into diacylglycerol. Last, the enzyme diacylglycerol O-acyltransferase synthesizes triacylglycerol from diacylglycerol and a fatty acyl-CoA.

## Reactions among these elements
1. Dihydroxyacetone phosphate + NADH => Glycerol 3-phosphate + NAD; catalyst: Glycerol-3-phosphate dehydrogenase [NAD(+)], cytoplasmic
2. Palmitoleyl-CoA + Glycerol 3-phosphate => Coenzyme A + LysoPA(16:1(9Z)/0:0); catalyst: Glycerol-3-phosphate acyltransferase (Gpat2), glycerol-3-phosphate acyltransferase
3. LysoPA(16:1(9Z)/0:0) + Docosahexaenoyl-CoA => Coenzyme A + PA(16:1(9Z)/22:6(4Z,7Z,10Z,13Z,16Z,19Z)); catalyst: 1-Acyl-sn-glycerol-3-phosphate acyltransferase
4. PA(16:1(9Z)/22:6(4Z,7Z,10Z,13Z,16Z,19Z)) + Water => DG(16:1(9Z)/22:6(4Z,7Z,10Z,13Z,16Z,19Z)/0:0) + Phosphate; catalyst: Phosphatidate phosphatase
5. DG(16:1(9Z)/22:6(4Z,7Z,10Z,13Z,16Z,19Z)/0:0) + Gondoyl-CoA => TG(16:1(9Z)/22:6(4Z,7Z,10Z,13Z,16Z,19Z)/20:1(11Z)) + Coenzyme A; catalyst: Diacylglycerol O-acyltransferase

## Proteins
Glycerol-3-phosphate dehydrogenase [NAD(+)], cytoplasmic (Gpd1, Q5I0F4)

## Metabolites
Coenzyme A; DG(16:1(9Z)/22:6(4Z,7Z,10Z,13Z,16Z,19Z)/0:0); Dihydroxyacetone phosphate; Docosahexaenoyl-CoA; Glycerol 3-phosphate; Gondoyl-CoA; Hydrogen Ion; LysoPA(16:1(9Z)/0:0); NAD; NADH; PA(16:1(9Z)/22:6(4Z,7Z,10Z,13Z,16Z,19Z)); Palmitoleyl-CoA; Phosphate; TG(16:1(9Z)/22:6(4Z,7Z,10Z,13Z,16Z,19Z)/20:1(11Z)); Water

Pathway: De Novo Triacylglycerol Biosynthesis TG(16:1(9Z)/22:6(4Z,7Z,10Z,13Z,16Z,19Z)/20:1(11Z)) (PW172644)